AGORA2 Helicobacter pylori Aklavik86: Nucleotide sugar metabolism
Organism: Helicobacter pylori Aklavik86
5 reactions and 4 genes.
Reactions are grouped by the subsystem they have in other AGORA2 strains.

reaction | equation | compartment | EC | gene rule | PMID
AGPGT: GTP:alpha-D-glucose-1-phosphate guanylyltransferase | D-Glucose 1-phosphate + GTP + H+ → GDP-glucose + Diphosphate | cytoplasm | - | HPAKL86_RS06475 | -
DDOGE: CDP-3,6-dideoxy-D-glucose 2-epimerase | CDP-3,6-dideoxy-D-glucose ⇌ CDP-3,6-dideoxy-D-mannose | cytoplasm | - | WP_049794908.1 or HPAKL86_RS02885 | -
G1PTT: Glucose-1-Phosphate Thymidylyltransferase | dTTP + D-Glucose 1-phosphate + H+ → dTDP-glucose(2-) + Diphosphate | cytoplasm | 2.7.7.24 | - | -
TDPGDH: DTDPglucose 4, 6-Dehydratase | dTDP-glucose(2-) → dTDP-4-dehydro-6-deoxy-alpha-D-glucose(2-) + H2O | cytoplasm | 4.2.1.46 | - | -
OGLUAT: UDP-4-amino-4-deoxy-L-arabinose--oxoglutarate aminotransferase | L-glutamate + UDP-4-ketopentose ⇌ 2-Oxoglutarate + UDP-4-amino-4-deoxy-L-arabinose | cytoplasm | - | WP_015086909.1 | -